Oxidative Phosphorylation in Saccharomyces cerevisiae S288C
Subsystem of Results_151006_Anaerobic_0.25_iMM904_NADcorrected_1127_FTHFLm_g_m_n_c (tlawrence3/Tasmanian-Devil), a genome-scale metabolic model of Saccharomyces cerevisiae S288C. It holds 5 reactions and 24 genes.
The model file names no subsystems; reactions are grouped by the subsystem or pathway that their identifiers have in BiGG, VMH, KEGG or MetaCyc, so a group may be only a fragment of its pathway.

- Ubiquinol_6 => Ubiquinone_6 in the mitochondrion. Ubiquinol 6 cytochrome c reductase, encoded by ((COB [Q0105] and COR1 [YBL045C] and QCR7 [YDR529C] and RIP1 [YEL024W] and QCR6 [YFR033C] and QCR9 [YGR183C] and QCR10 [YHR001W-A] and QCR8 [YJL166W] and CYT1 [YOR065W] and QCR2 [YPR191W]) and CYC7 [YEL039C]) or ((COB [Q0105] and COR1 [YBL045C] and QCR7 [YDR529C] and RIP1 [YEL024W] and QCR6 [YFR033C] and QCR9 [YGR183C] and QCR10 [YHR001W-A] and QCR8 [YJL166W] and CYT1 [YOR065W] and QCR2 [YPR191W]) and CYC1 [YJR048W]).
- Formate [cytosol] + Ubiquinone_6 [mitochondrion] => CO2 [cytosol] + Ubiquinol_6 [mitochondrion]. Formate  dehydrogenase  cytosolicmitochondrial (EC 1.2.2.1), no gene assigned.
- Ubiquinone_6 => Ubiquinol_6 in the mitochondrion. NADH dehydrogenase  mitochondrial (EC 1.6.99.3), encoded by NDI1 [YML120C] or ACP1 [YKL192C].
- Ubiquinone_6 <=> Ubiquinol_6 in the mitochondrion. Succinate dehydrogenase  ubiquinone 6   mitochondrial (EC 1.3.5.1), encoded by (SDH4 [YDR178W] and SDH3 [YKL141W] and SDH1 [YKL148C] and SDH2 [YLL041C]) or (SDH3 [YKL141W] and SDH1 [YKL148C] and SDH2 [YLL041C] and SHH4 [YLR164W]) or (SDH4 [YDR178W] and SDH1 [YKL148C] and SDH2 [YLL041C] and SHH3 [YMR118C]) or (SDH4 [YDR178W] and SDH9 [YJL045W] and SDH3 [YKL141W] and SDH2 [YLL041C]).
- Oxidized_thioredoxin => Reduced_thioredoxin in the cytosol. Thioredoxin reductase (NADPH) (EC 1.6.4.5, 1.8.1.9), encoded by (TRR1 [YDR353W] and TRR1 [YDR353W]) or TRX1 [YLR043C] or (TRR1 [YDR353W] and TRX2 [YGR209C]).